One subsystem of Path2Models BMID000000141052, a genome-scale metabolic model of Escherichia coli (strain ATCC 55124 / KO11): 4 reactions and 4 genes.
The model assigns no subsystems; reactions are grouped by the KEGG pathway of their KEGG reaction, so a group may be only a fragment of its pathway. Arrows are two-way because the pipeline did not curate directions.

reaction | equation | compartment | EC | gene rule | PMID
Glutathione: 15-HPETE oxidoreductase | 15(S)-HPETE(1-) + 2 glutathione ⇌ glutathione disulfide(2-) + H2O + 15(S)-HETE(1-) | intracellular | 1.11.1.9 | EKO11_2065 | -
Glutathione: 5-HPETE oxidoreductase | 2 glutathione + 5(S)-HPTE ⇌ glutathione disulfide(2-) + H2O + 5-hydroxy-6E,8Z,11Z,14Z-icosatetraenoate | intracellular | 1.11.1.9 | EKO11_2065 | -
Phosphatidylcholine 2-acylhydrolase | arachidonate + 1-acylglycerophosphocholine ⇌ a 1,2-diacyl-sn-glycero-3-phosphocholine + H2O | intracellular | 3.1.1.4 | EKO11_4536 | -
(5-Glutamyl)-peptide:amino-acid 5-glutamyltransferase | H(+) + an L-amino acid + leukotriene C4 ⇌ 5-L-glutamyl amino acid + leukotriene D4 | intracellular | 2.3.2.2 | EKO11_0296 or MetaCyc_GI1Q_298_MONOMER | -

Subsystem: Arachidonic acid metabolism